Cardiolipin Biosynthesis CL(18:2(9Z,12Z)/18:2(9Z,12Z)/22:6(4Z,7Z,10Z,13Z,16Z,19Z)/22:5(7Z,10Z,13Z,16Z,19Z)) (SMP0094921, PW095942)

Organism: Rattus norvegicus
Category: Metabolic

Reactions and transport
1. NADH + Dihydroxyacetone phosphate + Hydrogen Ion => NAD + Glycerol 3-phosphate; catalyst: Glycerol-3-phosphate dehydrogenase [NAD(+)], cytoplasmic (Gpd1l)
2. Linoleoyl-CoA + Glycerol 3-phosphate => Coenzyme A + LPA(18:2(9Z,12Z)/0:0); catalyst: Glycerol-3-phosphate acyltransferase 2, mitochondrial (Gpat2)
3. Linoleoyl-CoA + LPA(18:2(9Z,12Z)/0:0) => Coenzyme A + PA(18:2(9Z,12Z)/18:2(9Z,12Z)); catalyst: 1-acylglycerol-3-phosphate O-acyltransferase 1
4. Transport: PA(18:2(9Z,12Z)/18:2(9Z,12Z)) [Mitochondrial Outer Membrane] => PA(18:2(9Z,12Z)/18:2(9Z,12Z)) [Mitochondrial Inner Membrane]
5. Cytidine triphosphate + PA(18:2(9Z,12Z)/18:2(9Z,12Z)) => CDP-DG(18:2(9Z,12Z)/18:2(9Z,12Z)) + Pyrophosphate; catalyst: Phosphatidate cytidylyltransferase (Cds2); EC 2.7.7.41
6. CDP-DG(18:2(9Z,12Z)/18:2(9Z,12Z)) + Glycerol 3-phosphate => Cytidine monophosphate + PGP(18:2(9Z,12Z)/18:2(9Z,12Z)); catalyst: CDP-diacylglycerol--glycerol-3-phosphate 3-phosphatidyltransferase (Pgs1); EC 2.7.8.5
7. Water + PGP(18:2(9Z,12Z)/18:2(9Z,12Z)) => Phosphate + PG(18:2(9Z,12Z)/18:2(9Z,12Z)); catalyst: Phosphatidylglycerophosphatase and protein-tyrosine phosphatase 1 (Ptpmt1)
8. PG(18:2(9Z,12Z)/18:2(9Z,12Z)) + CDP-DG(22:6(4Z,7Z,10Z,13Z,16Z,19Z)/22:5(7Z,10Z,13Z,16Z,19Z)) => Cytidine monophosphate + CL(18:2(9Z,12Z)/18:2(9Z,12Z)/22:6(4Z,7Z,10Z,13Z,16Z,19Z)/22:5(7Z,10Z,13Z,16Z,19Z)); catalyst: Cardiolipin synthase (CMP-forming) (Crls1)

Linked pathways
Glycolysis via Dihydroxyacetone phosphate

Proteins
Phosphatidate cytidylyltransferase (Cds2, G3V8W2); Phosphatidylglycerophosphatase and protein-tyrosine phosphatase 1 (Ptpmt1, G3V7B6); CDP-diacylglycerol--glycerol-3-phosphate 3-phosphatidyltransferase (Pgs1, D4A5W8); Cardiolipin synthase (CMP-forming) (Crls1, Q5U2V5); Glycerol-3-phosphate dehydrogenase [NAD(+)] (Gpd1l, D3ZAP9); Glycerol-3-phosphate acyltransferase 2, mitochondrial (Gpat2, D3ZI76); 1-acylglycerol-3-phosphate O-acyltransferase 1

Metabolites
CDP-DG(18:2(9Z,12Z)/18:2(9Z,12Z)); CDP-DG(22:6(4Z,7Z,10Z,13Z,16Z,19Z)/22:5(7Z,10Z,13Z,16Z,19Z)); CL(18:2(9Z,12Z)/18:2(9Z,12Z)/22:6(4Z,7Z,10Z,13Z,16Z,19Z)/22:5(7Z,10Z,13Z,16Z,19Z)); Coenzyme A; Cytidine monophosphate; Cytidine triphosphate; Dihydroxyacetone phosphate; Glycerol 3-phosphate; Hydrogen Ion; LPA(18:2(9Z,12Z)/0:0); Linoleoyl-CoA; NAD; NADH; PA(18:2(9Z,12Z)/18:2(9Z,12Z)); PG(18:2(9Z,12Z)/18:2(9Z,12Z)); PGP(18:2(9Z,12Z)/18:2(9Z,12Z)); Phosphate; Pyrophosphate; Water

Description
Cardiolipin (CL) is an important component of the inner mitochondrial membrane where it constitutes about 20% of the total lipid composition. It is essential for the optimal function of numerous enzymes that are involved in mitochondrial energy metabolism (Wikipedia). Cardiolipin biosynthesis occurs mainly in the mitochondria, but there also exists an alternative synthesis route for CDP-diacylglycerol that takes place in the endoplasmic reticulum. This second route may supplement this pathway. All membrane-localized enzymes are coloured dark green in the image. First, dihydroxyacetone phosphate (or glycerone phosphate) from glycolysis is used by the cytosolic enzyme glycerol-3-phosphate dehydrogenase [NAD(+)] to synthesize sn-glycerol 3-phosphate. Second, the mitochondrial outer membrane enzyme glycerol-3-phosphate acyltransferase esterifies an acyl-group to the sn-1 position of sn-glycerol 3-phosphate to form 1-acyl-sn-glycerol 3-phosphate (lysophosphatidic acid or LPA). Third, the enzyme 1-acyl-sn-glycerol-3-phosphate acyltransferase converts LPA into phosphatidic acid (PA or 1,2-diacyl-sn-glycerol 3-phosphate) by esterifying an acyl-group to the sn-2 position of the glycerol backbone. PA is then transferred to the inner mitochondrial membrane to continue cardiolipin synthesis. Fourth, magnesium-dependent phosphatidate cytidylyltransferase catalyzes the conversion of PA into CDP-diacylglycerol. Fifth, CDP-diacylglycerol--glycerol-3-phosphate 3-phosphatidyltransferase synthesizes phosphatidylglycerophosphate (PGP). Sixth, phosphatidylglycerophosphatase and protein-tyrosine phosphatase dephosphorylates PGP to form phosphatidylglycerol (PG). Last, cardiolipin synthase catalyzes the synthesis of cardiolipin by transferring a phosphatidyl group from a second CDP-diacylglycerol to PG. It requires a divalent metal cation cofactor.